(R)- and (S)-3-hydroxybutanoate biosynthesis (engineered) in Isoalcanivorax pacificus
Subsystem of Alcanivorax-pacificus (paromita98/RECONSTRUCTION-OF-GENOME-SCALE-METABOLIC-MODEL), a genome-scale metabolic model of Isoalcanivorax pacificus. It holds 30 reactions and 9 genes.

1. Acetyl-CoA:acetyl-CoA C-acetyltransferase, EC 2.3.1.16, 2.3.1.9
   2 Acetyl-CoA <-> CoA + Acetoacetyl-CoA  (cytosol)
   Genes: NZ_CP004387_1_1227813_1226635 or NZ_CP004387_1_124381_123227 or NZ_CP004387_1_2464386_2463169 or NZ_CP004387_1_2850928_2852100 or NZ_CP004387_1_2972515_2971325

2. (S)-3-Hydroxybutanoyl-CoA:NAD+ oxidoreductase, EC 1.1.1.35
   NAD + (S)-3-Hydroxybutyryl-CoA <-> H+ + NADH + Acetoacetyl-CoA  (cytosol)
   Genes: NZ_CP004387_1_2463094_2461097 or NZ_CP004387_1_2848754_2850901

3. (R)-3-Hydroxybutanoyl-CoA:NADP+ oxidoreductase, EC 1.1.1.36
   H+ + NADPH + Acetoacetyl-CoA -> NADP + (R)-3-Hydroxybutanoyl-CoA  (cytosol)
   Genes: NZ_CP004387_1_2462977_2460977 or NZ_CP004387_1_2848754_2850901

4. (S)-3-Hydroxybutanoyl-CoA:NADP+ oxidoreductase, EC 1.1.1.36
   2 H+ + NADPH + Acetoacetyl-CoA -> NADP + 3-Hydroxybutanoyl-CoA  (cytosol)
   Genes: NZ_CP004387_1_2462977_2460977 or NZ_CP004387_1_2848754_2850901

5. 3_Hydroxybutyryl_CoA_reductase, EC 1.1.1.36
   NAD + M_3_Hydroxybutyryl_CoA <-> 2 H+ + NADH + Acetoacetyl-CoA  (cytosol)
   Genes: NZ_CP004387_1_2462977_2460977 or NZ_CP004387_1_2848754_2850901

6. butanoyl-CoA:acetyl-CoA C-butanoyltransferase, EC 2.3.1.16
   Acetyl-CoA + Butyryl-CoA <-> CoA + 3-Oxohexanoyl-CoA  (cytosol)

7. (S)-Hydroxyhexanoyl-CoA:NAD+ oxidoreductase, EC 1.1.1.35
   NAD + (S)-Hydroxyhexanoyl-CoA <-> H+ + NADH + 3-Oxohexanoyl-CoA  (cytosol)
   Genes: NZ_CP004387_1_2463094_2461097 or NZ_CP004387_1_2848754_2850901

8. (3R)-3-Hydroxyacyl-CoA:NADP+ oxidoreductase, EC 1.1.1.36
   H+ + NADPH + 3-Oxohexanoyl-CoA <-> NADP + (R)-Hydroxyhexanoyl-CoA  (cytosol)
   Genes: NZ_CP004387_1_2462977_2460977 or NZ_CP004387_1_2848754_2850901

9. (S)-3-Hydroxyhexadecanoyl-CoA:NAD+ oxidoreductase, EC 1.1.1.35
   NAD + (S)-3-Hydroxyhexadecanoyl-CoA <-> H+ + NADH + 3-Oxopalmitoyl-CoA  (cytosol)
   Genes: NZ_CP004387_1_2463094_2461097 or NZ_CP004387_1_2848754_2850901

10. (S)-3-Hydroxydodecanoyl-CoA:NAD+ oxidoreductase, EC 1.1.1.35
   NAD + (S)-3-Hydroxydodecanoyl-CoA <-> H+ + NADH + 3-Oxododecanoyl-CoA  (cytosol)
   Genes: NZ_CP004387_1_2463094_2461097 or NZ_CP004387_1_2848754_2850901

11. (R)-Hydroxyacyl-CoA:NADP oxidoreductase, EC 1.1.1.36
   H+ + NADPH + 3-Oxododecanoyl-CoA <-> NADP + (R)-3-Hydroxydodecanoyl-CoA  (cytosol)
   Genes: NZ_CP004387_1_2462977_2460977 or NZ_CP004387_1_2848754_2850901

12. (S)-Hydroxydecanoyl-CoA:NAD+ oxidoreductase, EC 1.1.1.35
   NAD + (S)-Hydroxydecanoyl-CoA <-> H+ + NADH + 3-Oxodecanoyl-CoA  (cytosol)
   Genes: NZ_CP004387_1_2463094_2461097 or NZ_CP004387_1_2848754_2850901

13. (3R)-3-Hydroxyacyl-CoA:NADP+ oxidoreductase, EC 1.1.1.36
   H+ + NADPH + 3-Oxodecanoyl-CoA <-> NADP + (R)-Hydroxydecanoyl-CoA  (cytosol)
   Genes: NZ_CP004387_1_2462977_2460977 or NZ_CP004387_1_2848754_2850901

14. (S)-Hydroxyoctanoyl-CoA:NAD+ oxidoreductase, EC 1.1.1.35
   NAD + (S)-Hydroxyoctanoyl-CoA <-> H+ + NADH + 3-Oxooctanoyl-CoA  (cytosol)
   Genes: NZ_CP004387_1_2463094_2461097 or NZ_CP004387_1_2848754_2850901

15. (3R)-3-Hydroxyacyl-CoA:NADP+ oxidoreductase, EC 1.1.1.36
   H+ + NADPH + 3-Oxooctanoyl-CoA <-> NADP + (R)-Hydroxyoctanoyl-CoA  (cytosol)
   Genes: NZ_CP004387_1_2462977_2460977 or NZ_CP004387_1_2848754_2850901

16. 3alpha,7alpha,24-trihydroxy-5beta-cholestanoyl-CoA:NAD+ oxidoreductase, EC 1.1.1.35
   NAD + 3alpha,7alpha,24-Trihydroxy-5beta-cholestanoyl-CoA <-> H+ + NADH + 3alpha,7alpha-Dihydroxy-5beta-24-oxocholestanoyl-CoA  (cytosol)
   Genes: NZ_CP004387_1_2463094_2461097 or NZ_CP004387_1_2848754_2850901

17. 3alpha,7alpha,12alpha,24-tetrahydroxy-5beta-cholestanoyl-CoA:NAD+ oxidoreductase, EC 1.1.1.35
   NAD + 3alpha,7alpha,12alpha,24-Tetrahydroxy-5beta-cholestanoyl-CoA <-> H+ + NADH + 3alpha,7alpha,12alpha-Trihydroxy-5beta-24-oxocholestanoyl-CoA  (cytosol)
   Genes: NZ_CP004387_1_2463094_2461097 or NZ_CP004387_1_2848754_2850901

18. 3alpha,7alpha,12alpha,24-tetrahydroxy-5beta-cholestanoyl-CoA:NAD+ oxidoreductase, EC 1.1.1.35
   NAD + (24R,25R)-3alpha,7alpha,12alpha,24-Tetrahydroxy-5beta-cholestan-26- oyl-CoA <-> H+ + NADH + 3alpha,7alpha,12alpha-Trihydroxy-5beta-24-oxocholestanoyl-CoA  (cytosol)
   Genes: NZ_CP004387_1_2463094_2461097 or NZ_CP004387_1_2848754_2850901

19. (3S)-3-Hydroxyacyl-CoA:NAD+ oxidoreductase, EC 1.1.1.35
   NAD + (Hydroxymethylphenyl)succinyl-CoA <-> H+ + NADH + Benzoylsuccinyl-CoA  (cytosol)
   Genes: NZ_CP004387_1_2463094_2461097 or NZ_CP004387_1_2848754_2850901

20. (S)-3-hydroxyacyl-CoA:NAD+ oxidoreductase, EC 1.1.1.35
   H+ + NADH + 3-Oxoadipyl-CoA -> NAD + (3S)-3-Hydroxyadipyl-CoA  (cytosol)
   Genes: NZ_CP004387_1_2463094_2461097 or NZ_CP004387_1_2848754_2850901

21. (3S)-3-Hydroxyacyl-CoA:NAD+ oxidoreductase, EC 1.1.1.35
   NAD + (S)-3-Hydroxyacyl-CoA <-> H+ + NADH + 3-Oxoacyl-CoA  (cytosol)
   Genes: NZ_CP004387_1_2463094_2461097 or NZ_CP004387_1_2848754_2850901

22. (3R)-3-Hydroxyacyl-CoA:NADP+ oxidoreductase, EC 1.1.1.36
   NADP + (R)-3-Hydroxyacyl-CoA <-> H+ + NADPH + 3-Oxoacyl-CoA  (cytosol)
   Genes: NZ_CP004387_1_2462977_2460977 or NZ_CP004387_1_2848754_2850901

23. (S)-3-Hydroxytetradecanoyl-CoA:NAD+ oxidoreductase, EC 1.1.1.35
   H+ + NADH + 3-Oxotetradecanoyl-CoA -> NAD + (S)-3-Hydroxytetradecanoyl-CoA  (cytosol)
   Genes: NZ_CP004387_1_2463094_2461097 or NZ_CP004387_1_2848754_2850901

24. rxn07680, EC 1.1.1.35
   NAD + 3-Hydroxy-OPC8-CoA <-> H+ + NADH + 3-Oxo-OPC8-CoA  (cytosol)
   Genes: NZ_CP004387_1_2463094_2461097 or NZ_CP004387_1_2848754_2850901

25. rxn07684, EC 1.1.1.35
   NAD + 3-Hydroxy-OPC6-CoA <-> H+ + NADH + 3-Oxo-OPC6-CoA  (cytosol)
   Genes: NZ_CP004387_1_2463094_2461097 or NZ_CP004387_1_2848754_2850901

26. rxn07688, EC 1.1.1.35
   NAD + 3-Hydroxy-OPC4-CoA <-> H+ + NADH + 3-Oxo-OPC4-CoA  (cytosol)
   Genes: NZ_CP004387_1_2463094_2461097 or NZ_CP004387_1_2848754_2850901

27. 3-hydroxy-5-methylhex-4-enoyl-CoA:NAD+ oxidoreductase, EC 1.1.1.35
   NAD + 3-Hydroxy-5-methylhex-4-enoyl-CoA <-> H+ + NADH + 5-Methyl-3-oxo-4-hexenoyl-CoA  (cytosol)
   Genes: NZ_CP004387_1_2463094_2461097 or NZ_CP004387_1_2848754_2850901

28. 3-hydroxyacyl-CoA dehydrogenase (3-oxooctadecanoyl-CoA), EC 1.1.1.35
   NAD + (S)-3-Hydroxyoctadecanoyl-CoA -> H+ + NADH + 3-Oxostearoyl-CoA  (cytosol)
   Genes: NZ_CP004387_1_2463094_2461097 or NZ_CP004387_1_2848754_2850901

29. (3R)-3-Hydroxyacyl-CoA:NADP+ oxidoreductase, EC 1.1.1.36
   H+ + NADPH + 3-Oxotetradecanoyl-CoA <-> NADP + (R)-3-hydroxytetradecanoyl-coa  (cytosol)
   Genes: NZ_CP004387_1_2462977_2460977 or NZ_CP004387_1_2848754_2850901

30. 3-Hydroxy-2-methylpropanoate:NAD+ oxidoreductase, EC 1.1.1.35
   NAD + (2R)-3-hydroxy-2-methylpropanoate <-> H+ + NADH + (2S)-2-methyl-3-oxopropanoate  (cytosol)
   Genes: NZ_CP004387_1_2463094_2461097 or NZ_CP004387_1_2848754_2850901 or NZ_CP004387_1_2837937_2837059